iAB965_mfa_version (AJBones/PhD-Models): Selenoamino acid metabolism
Organism: an organism or community that the file does not name
3 reactions and 6 genes.

- O-Acetyl-L-serine + Selenide => Acetate + Selenocysteine in the cytoplasm. O3-Acetyl-L-serine acetate-lyase (adding hydrogen sulfide), encoded by gp_Cbei___ZERO____FIVE____SEVEN____SEVEN__ or gp_Cbei___FOUR____THREE____FIVE____SIX__.
- ATP + H+ + Selenate <=> Adenylylselenate + Diphosphate in the cytoplasm. ATP:sulfate adenylyltransferase (EC 2.7.7.4), encoded by gp_Cbei___FOUR____ONE____EIGHT____SIX__ or gp_Cbei___FOUR____ONE____EIGHT____SEVEN__.
- ATP + H2O + Selenomethionine => Phosphate + Diphosphate + Se-Adenosylselenomethionine in the cytoplasm. ATP:L-methione S-adenosyltransferase (EC 2.5.1.6), encoded by gp_Cbei___ZERO____FOUR____TWO____EIGHT__ or gp_Cbei___FOUR____ZERO____FIVE____ZERO__.

Genes: gp_Cbei___ZERO____FIVE____SEVEN____SEVEN__, gp_Cbei___FOUR____THREE____FIVE____SIX__, gp_Cbei___FOUR____ONE____EIGHT____SIX__, gp_Cbei___FOUR____ONE____EIGHT____SEVEN__, gp_Cbei___ZERO____FOUR____TWO____EIGHT__, gp_Cbei___FOUR____ZERO____FIVE____ZERO__